Cardiolipin Biosynthesis CL(20:2(11Z,14Z)/22:5(7Z,10Z,13Z,16Z,19Z)/22:6(4Z,7Z,10Z,13Z,16Z,19Z)/18:1(9Z)) (SMP0341643)

Organism: Mus musculus
Category: Metabolite Pathway / Metabolic

Summary
Cardiolipin (CL) is an important component of the inner mitochondrial membrane where it constitutes about 20% of the total lipid composition. It is essential for the optimal function of numerous enzymes that are involved in mitochondrial energy metabolism (Wikipedia). Cardiolipin biosynthesis occurs mainly in the mitochondria, but there also exists an alternative synthesis route for CDP-diacylglycerol that takes place in the endoplasmic reticulum. This second route may supplement this pathway. All membrane-localized enzymes are coloured dark green in the image. First, dihydroxyacetone phosphate (or glycerone phosphate) from glycolysis is used by the cytosolic enzyme glycerol-3-phosphate dehydrogenase [NAD(+)] to synthesize sn-glycerol 3-phosphate. Second, the mitochondrial outer membrane enzyme glycerol-3-phosphate acyltransferase esterifies an acyl-group to the sn-1 position of sn-glycerol 3-phosphate to form 1-acyl-sn-glycerol 3-phosphate (lysophosphatidic acid or LPA). Third, the enzyme 1-acyl-sn-glycerol-3-phosphate acyltransferase converts LPA into phosphatidic acid (PA or 1,2-diacyl-sn-glycerol 3-phosphate) by esterifying an acyl-group to the sn-2 position of the glycerol backbone. PA is then transferred to the inner mitochondrial membrane to continue cardiolipin synthesis. Fourth, magnesium-dependent phosphatidate cytidylyltransferase catalyzes the conversion of PA into CDP-diacylglycerol. Fifth, CDP-diacylglycerol--glycerol-3-phosphate 3-phosphatidyltransferase synthesizes phosphatidylglycerophosphate (PGP). Sixth, phosphatidylglycerophosphatase and protein-tyrosine phosphatase dephosphorylates PGP to form phosphatidylglycerol (PG). Last, cardiolipin synthase catalyzes the synthesis of cardiolipin by transferring a phosphatidyl group from a second CDP-diacylglycerol to PG. It requires a divalent metal cation cofactor.

References
PMID 3027100, PMID 3755721, PMID 3015943, PMID 1721057, PMID 16682971, PMID 16141072